AGORA2 Yersinia enterocolitica IP 10393: Xylene degradation
Organism: Yersinia enterocolitica IP 10393
3 reactions and 2 genes.

1. 2-Methylbenzaldehyde: NADP+ Oxidoreductase
   2-Methylbenzaldehyde + H2O + NADP+ <=> 2-Methylbenzoic acid + 2 H+ + NADPH  (cytosol)
   Genes: WP_005157070.1

2. 2-Hydroxy-6-oxo-7-methylocta-2,4-dienoate acylhydrolase
   2-Hydroxy-6-oxo-7-methylocta-2,4-dienoate + H2O <=> H+ + Isobutyrate, 2-Methylpropanoate + 2-Oxopent-4-enoate  (cytosol)
   Genes: D322_RS08350

3. 2-hydroxymuconic semi-aldehyde (m-xylene)
   Acetate + H+ + 2-Oxopent-4-enoate <=> 2-Hydroxy-6-oxo-hept-2,4-dienoate + H2O  (cytosol)
   Genes: D322_RS08350